Penicillin and cephalosporin biosynthesis in Bacillus thuringiensis HD-789
Subsystem of Path2Models BMID000000142206, a genome-scale metabolic model of Bacillus thuringiensis HD-789. It holds 2 reactions and 2 genes.
The model assigns no subsystems; reactions are grouped by the KEGG pathway of their KEGG reaction, so a group may be only a fragment of its pathway. Arrows are two-way because the pipeline did not curate directions.

reaction | equation | compartment | EC | gene rule | PMID
Penicillin amidohydrolase | H2O + penicillin <-> 6-aminopenicillanic acid zwitterion + fatty acid anion | intracellular | 3.5.1.11 | BTF1_13695 | -
Penicillin hydrolase | H2O + penicillin <-> penicilloic acid | intracellular | 3.5.2.6 | BTF1_09890 | -